One subsystem of Latest workspace (chan-csu/OptForce_Bdoh), a genome-scale metabolic model of an organism or community that the file does not name: 8 reactions and 6 genes.
The model file names no subsystems; reactions are grouped by the subsystem or pathway that their identifiers have in BiGG, VMH, KEGG or MetaCyc, so a group may be only a fragment of its pathway.

1. 5-Methyltetrahydrofolate:L-homocysteine S-methyltransferase
   Homocysteine + 5-METHYL-THF-GLU-N → L-Methionine + H4PteGlun

2. 5,10-Methylenetetrahydrofolate:glycine hydroxymethyltransferase
   H4PteGlun + L-Serine ⇌ H2O + (-)CH2H4folate + Glycine

3. glycine synthase
   NAD + H4PteGlun + Glycine → NH3 + CO2 + NADH + (-)CH2H4folate
   Genes: CLAU_0457

4. 5,10-Methylenetetrahydrofolate:dUMP C-methyltransferase
   dUMP + (-)CH2H4folate ⇌ dTMP + DIHYDROFOLATE-GLU-N
   Genes: CLAU_0380

5. 5,6,7,8-Tetrahydrofolate:NADP+ oxidoreductase
   H+ + NADPH + DIHYDROFOLATE-GLU-N → NADP + H4PteGlun
   Genes: CLAU_0488

6. 5,10-methylenetetrahydrofolate:NADP+ oxidoreductase
   NADPH + 5-10-METHENYL-THF-GLU-N ⇌ NADP + (-)CH2H4folate
   Genes: CLAU_1574

7. 5-Formyltetrahydrofolate cyclo-ligase (ADP-forming)
   ATP + N5-Formyl-THF-Glu-N → Phosphate + ADP + 5-10-METHENYL-THF-GLU-N
   Genes: CLAU_0275

8. 5,10-Methenyltetrahydrofolate 5-hydrolase(decyclizing)
   H+ + FORMYL-THF-GLU-N ⇌ H2O + 5-10-METHENYL-THF-GLU-N
   Genes: CLAU_1574 and CLAU_1575

Subsystem: N10-formyl-tetrahydrofolate biosynthesis